Cardiolipin Biosynthesis CL(15:0/18:2(9Z,12Z)/22:1(13Z)/22:1(13Z)) (SMP0098139, PW099162)

Organism: Drosophila melanogaster
Category: Metabolic

Description
Cardiolipin (CL) is an important component of the inner mitochondrial membrane where it constitutes about 20% of the total lipid composition. It is essential for the optimal function of numerous enzymes that are involved in mitochondrial energy metabolism (Wikipedia). Cardiolipin biosynthesis occurs mainly in the mitochondria, but there also exists an alternative synthesis route for CDP-diacylglycerol that takes place in the endoplasmic reticulum. This second route may supplement this pathway. All membrane-localized enzymes are coloured dark green in the image. First, dihydroxyacetone phosphate (or glycerone phosphate) from glycolysis is used by the cytosolic enzyme glycerol-3-phosphate dehydrogenase [NAD(+)] to synthesize sn-glycerol 3-phosphate. Second, the mitochondrial outer membrane enzyme glycerol-3-phosphate acyltransferase esterifies an acyl-group to the sn-1 position of sn-glycerol 3-phosphate to form 1-acyl-sn-glycerol 3-phosphate (lysophosphatidic acid or LPA). Third, the enzyme 1-acyl-sn-glycerol-3-phosphate acyltransferase converts LPA into phosphatidic acid (PA or 1,2-diacyl-sn-glycerol 3-phosphate) by esterifying an acyl-group to the sn-2 position of the glycerol backbone. PA is then transferred to the inner mitochondrial membrane to continue cardiolipin synthesis. Fourth, magnesium-dependent phosphatidate cytidylyltransferase catalyzes the conversion of PA into CDP-diacylglycerol. Fifth, CDP-diacylglycerol--glycerol-3-phosphate 3-phosphatidyltransferase synthesizes phosphatidylglycerophosphate (PGP). Sixth, phosphatidylglycerophosphatase and protein-tyrosine phosphatase dephosphorylates PGP to form phosphatidylglycerol (PG). Last, cardiolipin synthase catalyzes the synthesis of cardiolipin by transferring a phosphatidyl group from a second CDP-diacylglycerol to PG. It requires a divalent metal cation cofactor.

Steps
1. NADH + Dihydroxyacetone phosphate + Hydrogen Ion => NAD + Glycerol 3-phosphate; catalysed by Glycerol-3-phosphate dehydrogenase [NAD(+)], cytoplasmic (Gpdh)
2. Pentadecanoyl-CoA + Glycerol 3-phosphate => Coenzyme A + LPA(15:0/0:0); catalysed by BcDNA.GH07066 (mino)
3. Linoleoyl-CoA + LPA(15:0/0:0) => Coenzyme A + PA(15:0/18:2(9Z,12Z)); catalysed by 1-acyl-sn-glycerol-3-phosphate acyltransferase (Agpat1)
4. Transport: PA(15:0/18:2(9Z,12Z)) [Mitochondrial Outer Membrane] => PA(15:0/18:2(9Z,12Z)) [Mitochondrial Inner Membrane]
5. PA(15:0/18:2(9Z,12Z)) + Cytidine triphosphate => CDP-DG(15:0/18:2(9Z,12Z)) + Pyrophosphate; catalysed by Phosphatidate cytidylyltransferase (CdsA-RA); EC 2.7.7.41
6. CDP-DG(15:0/18:2(9Z,12Z)) + Glycerol 3-phosphate => Cytidine monophosphate + PGP(15:0/18:2(9Z,12Z)); catalysed by CDP-diacylglycerol--glycerol-3-phosphate 3-phosphatidyltransferase (PL D); EC 2.7.8.5
7. Water + PGP(15:0/18:2(9Z,12Z)) => PG(15:0/18:2(9Z,12Z)) + Phosphate; catalysed by Phosphatidylglycerophosphatase and protein-tyrosine phosphatase 1 (PTPMT1)
8. CDP-DG(22:1(13Z)/22:1(13Z)) + PG(15:0/18:2(9Z,12Z)) => Cytidine monophosphate + CL(15:0/18:2(9Z,12Z)/22:1(13Z)/22:1(13Z)); catalysed by Probable cardiolipin synthase (CMP-forming) (CLS)

Linked pathways
Glycolysis via Dihydroxyacetone phosphate

Proteins
Phosphatidate cytidylyltransferase (CdsA-RA, B6IDT4); BcDNA.GH07066 (mino, Q9Y137); 1-acyl-sn-glycerol-3-phosphate acyltransferase (Agpat1, Q9VYJ4); Glycerol-3-phosphate dehydrogenase [NAD(+)], cytoplasmic (Gpdh, Q9VML0); CDP-diacylglycerol--glycerol-3-phosphate 3-phosphatidyltransferase (PL D, Q9VE36); Phosphatidylglycerophosphatase and protein-tyrosine phosphatase 1 (PTPMT1, Q9VCI6); Probable cardiolipin synthase (CMP-forming) (CLS, Q9VBN4)

Metabolites
CDP-DG(15:0/18:2(9Z,12Z)); CDP-DG(22:1(13Z)/22:1(13Z)); CL(15:0/18:2(9Z,12Z)/22:1(13Z)/22:1(13Z)); Coenzyme A; Cytidine monophosphate; Cytidine triphosphate; Dihydroxyacetone phosphate; Glycerol 3-phosphate; Hydrogen Ion; LPA(15:0/0:0); Linoleoyl-CoA; NAD; NADH; PA(15:0/18:2(9Z,12Z)); PG(15:0/18:2(9Z,12Z)); PGP(15:0/18:2(9Z,12Z)); Pentadecanoyl-CoA; Phosphate; Pyrophosphate; Water